Sulfur cycle - Cucumis melo (muskmelon)
KEGG pathway cmo01320
Organism: Cucumis melo (muskmelon) (Eukaryotes > Plants > Eudicots > Cucumber family)
Derived from the reference map by orthology, which does not show that the pathway is active here.
Class: Pathway map

## Assimilatory sulfate reduction, plants, sulfate => H2S (module M00987, complete in this genome)
1. Sulfate => Adenylyl sulfate. ATP + Sulfate <=> Diphosphate + Adenylyl sulfate (R00529, EC 2.7.7.4). Catalysed by 3'-phosphoadenosine 5'-phosphosulfate synthase: 103483665, 103491225, 103503887.
2. Adenylyl sulfate => Sulfite. AMP + Sulfite + Glutathione disulfide <=> Adenylyl sulfate + 2 Glutathione (R05717, EC 1.8.4.9). Catalysed by adenylyl-sulfate reductase (glutathione): 103484617, 103485224.
3. Sulfite => Hydrogen sulfide. Hydrogen sulfide + 6 Oxidized ferredoxin + 3 H2O <=> Sulfite + 6 Reduced ferredoxin + 6 H+ (R00859, EC 1.8.7.1). Catalysed by sulfite reductase (ferredoxin): 103492027.

## Further reactions
Adenylyl sulfate => 3'-Phosphoadenylyl sulfate. ATP + Adenylyl sulfate <=> ADP + 3'-Phosphoadenylyl sulfate (R00509, EC 2.7.1.25). Catalysed by adenylylsulfate kinase: 103484852, 103494812, 103502967, 103503027, 127150345; 3'-phosphoadenosine 5'-phosphosulfate synthase: 103483665, 103491225, 103503887.
Hydrogen sulfide => L-Cysteine. O-Acetyl-L-serine + Hydrogen sulfide <=> L-Cysteine + Acetate (R00897, EC 2.5.1.47). Catalysed by cysteine synthase: 103488872, 103492247, 103492248, 103492249, 103492251, 103495826, 103501244; L-3-cyanoalanine synthase/ cysteine synthase: 103497706.

## Modules complete in this genome
Cysteine biosynthesis, serine => cysteine (M00021)
Assimilatory sulfate reduction, plants, sulfate => H2S (M00987)
